Membrane Lipid Metabolism in Streptomyces rubidus CGMCC 4 2026
Subsystem of EMBL GEMs Streptomyces rubidus CGMCC 4 2026, a genome-scale metabolic model of Streptomyces rubidus CGMCC 4 2026. It holds 51 reactions and 33 genes.
The model file names no subsystems; reactions are grouped by the subsystem or pathway that their identifiers have in BiGG, VMH, KEGG or MetaCyc, so a group may be only a fragment of its pathway.

reaction | equation | compartment | EC | gene rule | PMID
Acyl-CoA dehydrogenase (butanoyl-CoA) | Butanoyl-CoA + FAD <=> Crotonoyl-CoA + FADH2 | cytosol | 1.3.99.3 | WP_069461654.1 or WP_069462581.1 or WP_069464943.1 or WP_069465003.1 or WP_069465997.1 or WP_075016356.1 or WP_075017535.1 | -
3-hydroxyacyl-CoA dehydratase (3-hydroxybutanoyl-CoA) | (S)-3-Hydroxybutanoyl-CoA <=> Crotonoyl-CoA + H2O | cytosol | 4.2.1.55 | WP_069461988.1 or WP_069462351.1 or WP_069464763.1 or WP_069465930.1 or WP_075016983.1 or WP_075018174.1 or WP_079176266.1 | -
Acyl-CoA dehydrogenase (hexanoyl-CoA) | FAD + Hexanoyl-CoA (n-C6:0CoA) <=> FADH2 + Trans-Hex-2-enoyl-CoA | cytosol | 1.3.99.3 | WP_069461654.1 or WP_069462581.1 or WP_069464943.1 or WP_069465003.1 or WP_069465997.1 or WP_075016356.1 or WP_075017535.1 | -
3-hydroxyacyl-CoA dehydratase (3-hydroxyhexanoyl-CoA) | (S)-3-Hydroxyhexanoyl-CoA <=> H2O + Trans-Hex-2-enoyl-CoA | cytosol | 4.2.1.74 | WP_069461988.1 or WP_069462351.1 or WP_069464763.1 or WP_069465930.1 or WP_075016983.1 or WP_075018174.1 or WP_079176266.1 | -
Acyl-CoA dehydrogenase (octanoyl-CoA) | FAD + Octanoyl-CoA (n-C8:0CoA) <=> FADH2 + Trans-Oct-2-enoyl-CoA | cytosol | 1.3.99.3 | WP_069461654.1 or WP_069464943.1 or WP_069465003.1 or WP_069465997.1 or WP_075016356.1 or WP_075017535.1 | -
3-hydroxyacyl-CoA dehydratase (3-hydroxyoctanoyl-CoA) | (S)-3-Hydroxyoctanoyl-CoA <=> H2O + Trans-Oct-2-enoyl-CoA | cytosol | 4.2.1.74 | WP_069461988.1 or WP_069462351.1 or WP_069464763.1 or WP_069465930.1 or WP_075016983.1 or WP_075018174.1 or WP_079176266.1 | -
Acyl-CoA dehydrogenase (dodecanoyl-CoA) | Dodecanoyl-CoA (n-C12:0CoA) + FAD => Trans-Dodec-2-enoyl-CoA + FADH2 | cytosol | 1.3.99.3 | WP_069461654.1 or WP_069464943.1 or WP_069465003.1 or WP_069465997.1 or WP_075016356.1 or WP_075017535.1 | -
3-hydroxyacyl-CoA dehydratase (3-hydroxydodecanoyl-CoA) | (S)-3-Hydroxydodecanoyl-CoA <=> Trans-Dodec-2-enoyl-CoA + H2O | cytosol | 4.2.1.74 | WP_069461988.1 or WP_069462351.1 or WP_069464763.1 or WP_069465930.1 or WP_075016983.1 or WP_079176266.1 | -
Acyl-CoA dehydrogenase (tetradecanoyl-CoA) | FAD + Tetradecanoyl-CoA (n-C14:0CoA) <=> FADH2 + Trans-Tetradec-2-enoyl-CoA | cytosol | 1.3.99.3 | WP_069461654.1 or WP_069464943.1 or WP_069465003.1 or WP_069465997.1 or WP_075016356.1 or WP_075017535.1 | -
3-cis-2-trans-enoyl-CoA isomerase | Tetradecenoyl-CoA (n-C14:1CoA) <=> Trans-Tetradec-2-enoyl-CoA | cytosol | 5.3.3.8 | WP_069461988.1 or WP_069462351.1 or WP_069464763.1 or WP_069465930.1 or WP_075016983.1 or WP_079176266.1 | -
3-hydroxyacyl-CoA dehydratase (3-hydroxytetradecanoyl-CoA) | (S)-3-Hydroxytetradecanoyl-CoA <=> H2O + Trans-Tetradec-2-enoyl-CoA | cytosol | 4.2.1.74 | WP_069461988.1 or WP_069462351.1 or WP_069464763.1 or WP_069465930.1 or WP_075016983.1 or WP_075018174.1 or WP_079176266.1 | -
Acyl-CoA dehydrogenase (octadecanoyl-CoA) | FAD + Stearoyl-CoA (n-C18:0CoA) <=> FADH2 + Trans-Octadec-2-enoyl-CoA | cytosol | - | WP_069461654.1 or WP_069464943.1 or WP_069465003.1 or WP_069465997.1 or WP_075016356.1 or WP_075017535.1 | -
3-cis-2-trans-enoyl-CoA isomerase | Octadecenoyl-CoA (n-C18:1CoA) <=> Trans-Octadec-2-enoyl-CoA | cytosol | 5.3.3.8 | WP_069461988.1 or WP_069462351.1 or WP_069464763.1 or WP_069465930.1 or WP_075016983.1 or WP_079176266.1 | -
3-hydroxyacyl-CoA dehydratase (3-hydroxyoctadecanoyl-CoA) | (S)-3-Hydroxyoctadecanoyl-CoA <=> H2O + Trans-Octadec-2-enoyl-CoA | cytosol | 4.2.1.134 | WP_069461988.1 or WP_069462351.1 or WP_069464763.1 or WP_069465930.1 or WP_075016983.1 or WP_079176266.1 | -
3-cis-2-trans-enoyl-CoA isomerase | Hexadecenoyl-CoA (n-C16:1CoA) <=> Trans-Hexadec-2-enoyl-CoA | cytosol | 5.3.3.8 | WP_069461988.1 or WP_069462351.1 or WP_069464763.1 or WP_069465930.1 or WP_075016983.1 or WP_079176266.1 | -
Acyl-CoA dehydrogenase (hexadecanoyl-CoA) | FAD + Palmitoyl-CoA (n-C16:0CoA) <=> FADH2 + Trans-Hexadec-2-enoyl-CoA | cytosol | 1.3.99.3 | WP_069461654.1 or WP_069464943.1 or WP_069465003.1 or WP_069465997.1 or WP_075016356.1 or WP_075017535.1 | -
3-hydroxyacyl-CoA dehydratase (3-hydroxyhexadecanoyl-CoA) | (S)-3-Hydroxyhexadecanoyl-CoA <=> H2O + Trans-Hexadec-2-enoyl-CoA | cytosol | 4.2.1.74 | WP_069461988.1 or WP_069462351.1 or WP_069464763.1 or WP_069465930.1 or WP_075016983.1 or WP_075018174.1 or WP_079176266.1 | -
Acetyl-CoA C-acetyltransferase | 2 Acetyl-CoA <=> Acetoacetyl-CoA + CoA | cytosol | 2.3.1.9 | WP_069461944.1 or WP_069464867.1 or WP_075017431.1 or WP_075017772.1 | -
3-hydroxyacyl-CoA dehydrogenase (acetoacetyl-CoA) | Acetoacetyl-CoA + H+ + NADH <=> (S)-3-Hydroxybutanoyl-CoA + NAD+ | cytosol | 1.1.1.35 | WP_069462351.1 or WP_069464184.1 or WP_075016990.1 | -
3-hydroxyacyl-CoA dehydrogenase (acetoacetyl-CoA) | (S)-3-Hydroxybutanoyl-CoA + NAD+ => Acetoacetyl-CoA + H+ + NADH | cytosol | 1.1.1.35 | WP_069462351.1 or WP_069467357.1 | -
3-ketoacyl-CoA thiolase | Acetoacetyl-CoA + CoA => 2 Acetyl-CoA | cytosol | 2.3.1.9 | WP_069462350.1 or WP_069464867.1 | -
Acetyl-CoA C-acyltransferase (butanoyl-CoA) (r) | Acetyl-CoA + Butanoyl-CoA <=> 3-Oxohexanoyl-CoA + CoA | cytosol | 2.3.1.9 | WP_069464867.1 or WP_075017772.1 | -
3-hydroxyacyl-CoA dehydrogenase (3-oxohexanoyl-CoA) | 3-Oxohexanoyl-CoA + H+ + NADH <=> (S)-3-Hydroxyhexanoyl-CoA + NAD+ | cytosol | 1.1.1.35 | WP_069462351.1 or WP_069464184.1 or WP_075016990.1 | -
3-hydroxyacyl-CoA dehydrogenase (3-oxohexanoyl-CoA) | (S)-3-Hydroxyhexanoyl-CoA + NAD+ => 3-Oxohexanoyl-CoA + H+ + NADH | cytosol | 1.1.1.35 | WP_069462351.1 or WP_069467357.1 | -
Acetyl-CoA C-acyltransferase (hexanoyl-CoA) (r) | Acetyl-CoA + Hexanoyl-CoA (n-C6:0CoA) <=> 3-Oxooctanoyl-CoA + CoA | cytosol | 2.3.1.9 | WP_069464867.1 or WP_075017772.1 | -
3-hydroxyacyl-CoA dehydrogenase (3-oxooctanoyl-CoA) | 3-Oxooctanoyl-CoA + H+ + NADH <=> (S)-3-Hydroxyoctanoyl-CoA + NAD+ | cytosol | 1.1.1.35 | WP_069462351.1 or WP_069464184.1 or WP_075016990.1 | -
3-hydroxyacyl-CoA dehydrogenase (3-oxooctanoyl-CoA) | (S)-3-Hydroxyoctanoyl-CoA + NAD+ => 3-Oxooctanoyl-CoA + H+ + NADH | cytosol | 1.1.1.35 | WP_069462351.1 or WP_069467357.1 | -
Acetyl-CoA C-acyltransferase (octanoyl-CoA) (r) | Acetyl-CoA + Octanoyl-CoA (n-C8:0CoA) <=> 3-Oxodecanoyl-CoA + CoA | cytosol | 2.3.1.9 | WP_069464867.1 or WP_075017772.1 | -
3-hydroxyacyl-CoA dehydrogenase (3-oxodecanoyl-CoA) | 3-Oxodecanoyl-CoA + H+ + NADH <=> (S)-3-Hydroxydecanoyl-CoA + NAD+ | cytosol | 1.1.1.35 | WP_069462351.1 or WP_069464184.1 or WP_075016990.1 | -
3-hydroxyacyl-CoA dehydratase (3-hydroxydecanoyl-CoA) | (S)-3-Hydroxydecanoyl-CoA <=> Trans-Dec-2-enoyl-CoA + H2O | cytosol | 4.2.1.74 | WP_069461988.1 or WP_069462351.1 or WP_069464763.1 or WP_069465930.1 or WP_075016983.1 or WP_075018174.1 or WP_079176266.1 | -
Acyl-CoA dehydrogenase (decanoyl-CoA) | Decanoyl-CoA (n-C10:0CoA) + FAD <=> Trans-Dec-2-enoyl-CoA + FADH2 | cytosol | 1.3.99.3 | WP_069461654.1 or WP_069464943.1 or WP_069465003.1 or WP_069465997.1 or WP_075016356.1 or WP_075017535.1 | -
3-hydroxyacyl-CoA dehydrogenase (3-oxodecanoyl-CoA) | (S)-3-Hydroxydecanoyl-CoA + NAD+ => 3-Oxodecanoyl-CoA + H+ + NADH | cytosol | 1.1.1.35 | WP_069462351.1 or WP_069467357.1 | -
Acetyl-CoA C-acyltransferase (dodecanoyl-CoA) (r) | Acetyl-CoA + Dodecanoyl-CoA (n-C12:0CoA) <=> 3-Oxotetradecanoyl-CoA + CoA | cytosol | 2.3.1.9 | WP_069464867.1 or WP_075017772.1 | -
3-hydroxyacyl-CoA dehydrogenase (3-oxotetradecanoyl-CoA) | 3-Oxotetradecanoyl-CoA + H+ + NADH <=> (S)-3-Hydroxytetradecanoyl-CoA + NAD+ | cytosol | 1.1.1.35 | WP_069462351.1 or WP_069464184.1 or WP_075016990.1 | -
3-hydroxyacyl-CoA dehydrogenase (3-oxotetradecanoyl-CoA) | (S)-3-Hydroxytetradecanoyl-CoA + NAD+ => 3-Oxotetradecanoyl-CoA + H+ + NADH | cytosol | 1.1.1.35 | WP_069462351.1 or WP_069467357.1 | -
Acetyl-CoA C-acyltransferase (tetradecanoyl-CoA) (r) | Acetyl-CoA + Tetradecanoyl-CoA (n-C14:0CoA) <=> 3-Oxohexadecanoyl-CoA + CoA | cytosol | 2.3.1.9 | WP_069464867.1 or WP_075017772.1 | -
3-hydroxyacyl-CoA dehydrogenase (3-oxohexadecanoyl-CoA) | 3-Oxohexadecanoyl-CoA + H+ + NADH <=> (S)-3-Hydroxyhexadecanoyl-CoA + NAD+ | cytosol | 1.1.1.35 | WP_069462351.1 or WP_069464184.1 or WP_075016990.1 | -
3-hydroxyacyl-CoA dehydrogenase (3-oxohexadecanoyl-CoA) | (S)-3-Hydroxyhexadecanoyl-CoA + NAD+ => 3-Oxohexadecanoyl-CoA + H+ + NADH | cytosol | 1.1.1.35 | WP_069462351.1 or WP_069467357.1 | -
Acetyl-CoA acyltransferase (hexadecanoyl-CoA), (r) | 3-Oxooctadecanoyl-CoA + CoA <=> Acetyl-CoA + Palmitoyl-CoA (n-C16:0CoA) | cytosol | - | WP_069462350.1 or WP_069464867.1 | -
Acetyl-CoA carboxylase | Acetyl-CoA + ATP + Bicarbonate => ADP + H+ + Malonyl-CoA + Phosphate | cytosol | 6.4.1.2 | - | -
Malonyl-CoA-ACP transacylase | Acyl carrier protein + Malonyl-CoA <=> CoA + Malonyl-[acyl-carrier protein] | cytosol | 2.3.1.86 | WP_069464016.1 | -
Beta-ketoacyl-ACP synthase | Acetyl-ACP + H+ + Malonyl-[acyl-carrier protein] => Acyl carrier protein + Acetoacetyl-ACP + CO2 | cytosol | 2.3.1.86 | WP_069464012.1 or WP_069464145.1 or WP_069465130.1 or WP_075017799.1 or (WP_069463261.1 and WP_069464012.1) | -
Acetyl-CoA ACP transacylase | Acyl carrier protein + Acetyl-CoA <=> Acetyl-ACP + CoA | cytosol | 2.3.1.86 | WP_069463261.1 or WP_069464012.1 or WP_069464145.1 or WP_069466299.1 or WP_075017799.1 | -
Beta-ketoacyl-ACP synthase (2) | Acetyl-CoA + H+ + Malonyl-[acyl-carrier protein] => Acetoacetyl-ACP + CO2 + CoA | cytosol | 2.3.1.180 | WP_069464012.1 or WP_069464145.1 or WP_069466299.1 or WP_075017799.1 or (WP_069463261.1 and WP_069464012.1) | -
3-hydroxy-myristoyl-ACP synthesis | Dodecanoyl-ACP (n-C12:0ACP) + 2 H+ + Malonyl-[acyl-carrier protein] + NADPH => (R)-3-Hydroxytetradecanoyl-[acyl-carrier protein] + Acyl carrier protein + CO2 + NADP+ | cytosol | - | (WP_069463748.1 and WP_069464012.1) or (WP_069463261.1 and WP_069464012.1 and WP_069464704.1) or (WP_069463261.1 and WP_069464012.1 and WP_069467263.1) or (WP_069463261.1 and WP_069464012.1 and WP_075016123.1) | -
Malonyl-ACP decarboxylase | H+ + Malonyl-[acyl-carrier protein] => Acetyl-ACP + CO2 | cytosol | 4.1.1.87 | WP_069464012.1 or WP_069464145.1 or WP_075017799.1 | -
Acetyl-CoA C-acyltransferase (decanoyl-CoA) (r) | 3-Oxododecanoyl-CoA + CoA => Acetyl-CoA + Decanoyl-CoA (n-C10:0CoA) | cytosol | 2.3.1.9 | WP_069464867.1 or WP_075017772.1 | -
3-hydroxyacyl-CoA dehydrogenase (3-oxododecanoyl-CoA) | 3-Oxododecanoyl-CoA + H+ + NADH <=> (S)-3-Hydroxydodecanoyl-CoA + NAD+ | cytosol | 1.1.1.35 | WP_069462351.1 or WP_069464184.1 or WP_075016990.1 | -
3-hydroxyacyl-CoA dehydrogenase (3-oxododecanoyl-CoA) | (S)-3-Hydroxydodecanoyl-CoA + NAD+ => 3-Oxododecanoyl-CoA + H+ + NADH | cytosol | 1.1.1.35 | WP_069462351.1 or WP_069467357.1 | -
3-hydroxyacyl-CoA dehydrogenase (3-oxooctadecanoyl-CoA), peroxisomal | 3-Oxooctadecanoyl-CoA + H+ + NADH <=> (S)-3-Hydroxyoctadecanoyl-CoA + NAD+ | cytosol | 1.1.1.35 | WP_069462351.1 or WP_069464184.1 or WP_075016990.1 | -
3-hydroxyacyl-CoA dehydrogenase (3-oxooctadecanoyl-CoA) | (S)-3-Hydroxyoctadecanoyl-CoA + NAD+ => 3-Oxooctadecanoyl-CoA + H+ + NADH | cytosol | 1.1.1.35 | WP_069462351.1 | -

Genes: WP_069461944.1, WP_069464867.1, WP_075017431.1, WP_075017772.1, WP_069462350.1, WP_069461654.1, WP_069462581.1, WP_069464943.1, WP_069465003.1, WP_069465997.1, WP_075016356.1, WP_075017535.1, WP_069463261.1, WP_069464012.1, WP_069464145.1, WP_069466299.1, WP_075017799.1, WP_069461988.1, WP_069462351.1, WP_069464763.1, WP_069465930.1, WP_075016983.1, WP_079176266.1, WP_075018174.1, WP_069464184.1, WP_075016990.1, WP_069467357.1, WP_069465130.1, WP_069463748.1, WP_069464704.1, WP_069467263.1, WP_075016123.1, WP_069464016.1